28133.89 (emmamglass/ProbioticsAndWomensHealth): Folate biosynthesis
Organism: Prevotella nigrescens
14 reactions and 16 genes.
The model file names no subsystems; reactions are grouped by the subsystem or pathway that their identifiers have in BiGG, VMH, KEGG or MetaCyc, so a group may be only a fragment of its pathway.
Gene identifiers with a prefix, such as acry:AC20117_22920, appear to be sequence matches in KEGG and can belong to other species.

1. Molybdenum Cofactor Biosynthesis Protein 1, EC 4.1.99.18
   H2O + GTP → 8-amino-2,12,12-trihydroxy-4,4a,5a,6,9,10,11,11a,12,12a-decahydro-[1,3,2]dioxaphosphinino[4',5':5,6]pyrano[3,2-g]pteridine 2-oxide + PPi + H+  (cytosol)
   Genes: acry:AC20117_22920 or fva:FV113G1_14010 or tey:GLW17_06225 or alq:C7Y71_004665

2. Aminodeoxychorismate Synthase, EC 2.6.1.85
   Chorismate + L-Glutamine ⇌ L-Glutamate + ADC  (cytosol)
   Genes: pit:PIN17_A1353

3. 7,8-dihydrofolate synthetase, EC 6.3.2.12, 6.3.2.17
   ATP + L-Glutamate + Dihydropteroate → ADP + Phosphate + H+ + Dihydrofolate  (cytosol)
   Genes: pit:PIN17_A1570

4. Aminodeoxychorismate Lyase, EC 4.1.3.38
   ADC → Pyruvate + ABEE + H+  (cytosol)
   Genes: pit:PIN17_A1352

5. (2-amino-4-hydroxy-7,8-dihydropteridin-6-yl)methyl-diphosphate:4-aminobenzoate 2-amino-4-hydroxydihydropteridine-6-methenyltransferase, EC 2.5.1.15
   2-Amino-4-hydroxy-6-hydroxymethyl-7-8-dihydropteridinediphosphate + ABEE → Dihydropteroate + PPi  (cytosol)
   Genes: pit:PIN17_A0637

6. 2-Amino-4-hydroxy-6-hydroxymethyl-7,8-dihydropteridine:4-, EC 2.5.1.15
   6-hydroxymethyl dihydropterin + ABEE ⇌ H2O + Dihydropteroate  (cytosol)
   Genes: pit:PIN17_A0637

7. Gtp 8,9-Hydrolase, EC 3.5.4.16
   H2O + GTP → Formamidopyrimidine nucleoside triphosphate + H+  (cytosol)
   Genes: pit:PIN17_A1905 or gmo:NCTC11323_00860 or wsu:WS2117

8. Formamidopyrimidine Nucleoside Triphosphate Amidohydrolase, EC 3.5.4.16
   H2O + Formamidopyrimidine nucleoside triphosphate ⇌ Formate + 2,5-Diaminopyrimidine nucleoside triphosphate + H+  (cytosol)
   Genes: pit:PIN17_A1905 or gmo:NCTC11323_00860 or wsu:WS2117

9. 2,5-Diaminopyrimidine Nucleoside Triphosphate Mutase, EC 3.5.4.16
   2,5-Diaminopyrimidine nucleoside triphosphate ⇌ 2,5-Diamino-6-(5'-triphosphoryl-3',4'-trihydroxy-2'-oxopentyl)- amino-4-oxopyrimidine  (cytosol)
   Genes: pit:PIN17_A1905 or gmo:NCTC11323_00860 or wsu:WS2117

10. 2-Amino-4-Hydroxy-6-(Erythro-1,2,3-Trihydroxypropyl) Dihydropteridine Triphosphate Hydrolase, EC 3.5.4.16
   2,5-Diamino-6-(5'-triphosphoryl-3',4'-trihydroxy-2'-oxopentyl)- amino-4-oxopyrimidine → 7,8-Dihydroneopterin 3'-triphosphate + H2O  (cytosol)
   Genes: pit:PIN17_A1905 or gmo:NCTC11323_00860 or wsu:WS2117

11. 2-Amino-4-Hydroxy-6-(Erythro-1,2,3-Trihydroxypropyl) Dihydropteridine Triphosphate Phosphohydrolase (Alkaline Optimum), EC 3.1.3.1
   3 H2O + 7,8-Dihydroneopterin 3'-triphosphate → Dihydroneopterin + 3 Phosphate + 2 H+  (cytosol)
   Genes: llm:llmg_1854

12. Dihydroneopterin Aldolase, EC 4.1.2.25
   Dihydroneopterin ⇌ Glycolaldehyde + 6-hydroxymethyl dihydropterin  (cytosol)
   Genes: pit:PIN17_A1881

13. 2-amino-4-hydroxy-6-hydroxymethyldihydropteridine diphosphokinase, EC 2.7.6.3
   ATP + 6-hydroxymethyl dihydropterin ⇌ AMP + 2 H+ + 2-Amino-4-hydroxy-6-hydroxymethyl-7-8-dihydropteridinediphosphate  (cytosol)
   Genes: pit:PIN17_A1889 or pit:PIN17_A1921

14. 7-carboxy-7-carbaguanine:ammonia ligase (ADP-forming), EC 6.3.4.20
   2-amino-4-oxo-4,7-dihydro-3H-pyrrolo[2,3-d]pyrimidine-5-carboxylate + ATP + NH3 → 7-Cyano-7-deazaguanine + H2O + ADP + Phosphate + H+  (cytosol)
   Genes: pit:PIN17_A1073

Genes: acry:AC20117_22920, fva:FV113G1_14010, tey:GLW17_06225, alq:C7Y71_004665, pit:PIN17_A1352, pit:PIN17_A1353, pit:PIN17_A1905, gmo:NCTC11323_00860, wsu:WS2117, pit:PIN17_A0637, llm:llmg_1854, pit:PIN17_A1570, pit:PIN17_A1889, pit:PIN17_A1921, pit:PIN17_A1073, pit:PIN17_A1881